aerobic respiration I (cytochrome c) in an organism or community that the file does not name
Subsystem of GCF_000154205.1_ASM15420v1_genomic (zimmmermann-kogadeeva-group/GEMsembler), a genome-scale metabolic model of an organism or community that the file does not name. It holds 19 reactions and 9 genes.

- H+ + NADH + Menaquinone 7 → NAD + mql7 in the cytosol. quinone reductase (EC 7.1.1.2, 1.6.5.3), encoded by (NZ_DS362220.1_236800_238491 or NZ_DS362220.1_238810_240018 or NZ_DS362220.1_235216_235668) and NZ_DS362220.1_232400_233935 and NZ_DS362220.1_234172_235143 and NZ_DS362237.1_35938_37212.
- H+ + NADH + Q → NAD + QH2 in the cytosol. NADH:ubiquinone oxidoreductase (EC 7.1.1.2, 1.6.5.3), encoded by (NZ_DS362220.1_236800_238491 or NZ_DS362220.1_238810_240018 or NZ_DS362220.1_235216_235668 or NZ_DS362220.1_234151_235119) and NZ_DS362220.1_232400_233935 and NZ_DS362237.1_35938_37212.
- 5 H+ [cytosol] + NADH [cytosol] + Ubiquinone-8 [cytosol] ⇌ NAD [cytosol] + 4 H+ [extracellular space] + Ubiquinol-8 [cytosol]. NADH dehydrogenase (ubiquinone-8 & 3 protons) (periplasm) (EC 7.1.1.2, 1.6.5.3), encoded by (NZ_DS362220.1_236800_238491 or NZ_DS362220.1_238810_240018 or NZ_DS362220.1_235216_235668) and NZ_DS362220.1_232400_233935 and NZ_DS362220.1_234172_235143 and NZ_DS362237.1_35938_37212.
- H+ + NADH + Ubiquinone-8 → NAD + Ubiquinol-8 in the cytosol. dihydronicotinamide adenine dinucleotide-coenzyme Q reductase (EC 7.1.1.2, 1.6.5.3), encoded by (NZ_DS362220.1_236800_238491 or NZ_DS362220.1_238810_240018 or NZ_DS362220.1_235216_235668) and NZ_DS362220.1_232400_233935 and NZ_DS362220.1_234172_235143 and NZ_DS362237.1_35938_37212.
- H+ + NADH + Ubiquinone-6 → NAD + Ubiquinol-6 in the cytosol. Complex I dehydrogenase (EC 7.1.1.2, 1.6.5.3), encoded by (NZ_DS362220.1_236800_238491 or NZ_DS362220.1_238810_240018 or NZ_DS362220.1_235216_235668) and NZ_DS362220.1_232400_233935 and NZ_DS362220.1_234172_235143 and NZ_DS362237.1_35938_37212.
- 5 H+ [cytosol] + NADH [cytosol] + Menaquinone 7 [cytosol] → NAD [cytosol] + 4 H+ [extracellular space] + mql7 [cytosol]. NADH dehydrogenase (menaquinone-7 & 4 protons) (EC 7.1.1.2, 1.6.5.3), encoded by (NZ_DS362220.1_236800_238491 or NZ_DS362220.1_238810_240018 or NZ_DS362220.1_235216_235668) and NZ_DS362220.1_232400_233935 and NZ_DS362220.1_234172_235143 and NZ_DS362237.1_35938_37212.
- 5 H+ [cytosol] + NADH [cytosol] + methylmenaquinone 7 [cytosol] ⇌ NAD [cytosol] + 4 H+ [extracellular space] + methymenaquinol 7 [cytosol]. NADH dehydrogenase (methylmenaquinone-7 & 4 protons) (EC 7.1.1.2, 1.6.5.3), encoded by (NZ_DS362220.1_236800_238491 or NZ_DS362220.1_238810_240018 or NZ_DS362220.1_235216_235668) and NZ_DS362220.1_232400_233935 and NZ_DS362220.1_234172_235143 and NZ_DS362237.1_35938_37212.
- Fumarate + Menaquinol 8 → Succinate + Menaquinone 8 in the cytosol. fumarate reductase (EC 1.3.5.1), encoded by NZ_DS362235.1_26563_25010 or NZ_DS362248.1_406999_408930.
- Succinate + Ubiquinone-8 → Fumarate + Ubiquinol-8 in the cytosol. fumarate reductase complex (i.e. FRD, involved in anaerobic respiration, repressed in aerobic respiration) (EC 1.3.5.1), encoded by NZ_DS362235.1_26563_25010 or NZ_DS362248.1_406999_408930.
- Fumarate + 2-Demethylmenaquinol 8 → Succinate + 2-Demethylmenaquinone 8 in the cytosol. fumarate reductase (EC 1.3.5.1), encoded by NZ_DS362235.1_26563_25010 or NZ_DS362248.1_406999_408930.
- Succinate + Ubiquinone-6 → Fumarate + Ubiquinol-6 in the cytosol. Succinic dehydrogenase (EC 1.3.5.1), encoded by NZ_DS362235.1_26563_25010 or NZ_DS362248.1_406999_408930.
- Fumarate [cytosol] + mql7 [extracellular space] ⇌ Succinate [cytosol] + Menaquinone 7 [extracellular space]. succinate dehydrogenase (menaquinol 7:0 proton) (EC 1.3.5.1), encoded by NZ_DS362235.1_26563_25010 or NZ_DS362248.1_406999_408930.
- Fumarate [cytosol] + methymenaquinol 7 [extracellular space] → Succinate [cytosol] + methylmenaquinone 7 [extracellular space]. succinate dehydrogenase (methylmenaquinol 7: 0proton) (EC 1.3.5.1), encoded by NZ_DS362235.1_26563_25010 or NZ_DS362248.1_406999_408930.
- H+ + NADH + 2-Demethylmenaquinone 8 → NAD + 2-Demethylmenaquinol 8 in the cytosol. quinone reductase (EC 7.1.1.2, 1.6.5.3), encoded by (NZ_DS362220.1_236800_238491 or NZ_DS362220.1_238810_240018 or NZ_DS362220.1_235216_235668) and NZ_DS362220.1_232400_233935 and NZ_DS362220.1_234172_235143 and NZ_DS362237.1_35938_37212.
- NAD [cytosol] + 3 H+ [extracellular space] + 2-Demethylmenaquinol 8 [cytosol] → 4 H+ [cytosol] + NADH [cytosol] + 2-Demethylmenaquinone 8 [cytosol]. NADH dehydrogenase (demethylmenaquinone-8 & 3 protons) (periplasm) (EC 7.1.1.2, 1.6.5.3), encoded by (NZ_DS362220.1_236800_238491 or NZ_DS362220.1_238810_240018 or NZ_DS362220.1_235216_235668) and NZ_DS362220.1_232400_233935 and NZ_DS362220.1_234172_235143 and NZ_DS362237.1_35938_37212.
- 3.8 H+ [cytosol] + NADH [cytosol] + 2-Demethylmenaquinone 8 [cytosol] → NAD [cytosol] + 2.8 H+ [extracellular space] + 2-Demethylmenaquinol 8 [cytosol]. NADH dehydrogenase (demethylmenaquinone-8 & 2.8 protons) (EC 7.1.1.2, 1.6.5.3), encoded by (NZ_DS362220.1_236800_238491 or NZ_DS362220.1_238810_240018 or NZ_DS362220.1_235216_235668) and NZ_DS362220.1_232400_233935 and NZ_DS362220.1_234172_235143 and NZ_DS362237.1_35938_37212.
- H+ + NADH + Menaquinone 8 → NAD + Menaquinol 8 in the cytosol. NADH dehydrogenase (menaquinone-8 & 0 protons) (EC 7.1.1.2, 1.6.5.3), encoded by (NZ_DS362220.1_236800_238491 or NZ_DS362220.1_238810_240018 or NZ_DS362220.1_235216_235668) and NZ_DS362220.1_232400_233935 and NZ_DS362220.1_234172_235143 and NZ_DS362237.1_35938_37212.
- NAD [cytosol] + 3 H+ [extracellular space] + Menaquinol 8 [cytosol] → 4 H+ [cytosol] + NADH [cytosol] + Menaquinone 8 [cytosol]. NADH dehydrogenase (menaquinone-8 & 3 protons) (periplasm) (EC 7.1.1.2, 1.6.5.3), encoded by (NZ_DS362220.1_236800_238491 or NZ_DS362220.1_238810_240018 or NZ_DS362220.1_235216_235668) and NZ_DS362220.1_232400_233935 and NZ_DS362220.1_234172_235143 and NZ_DS362237.1_35938_37212.
- 3 H+ [cytosol] + NADH [cytosol] + Menaquinone 8 [cytosol] → NAD [cytosol] + 2 H+ [extracellular space] + Menaquinol 8 [cytosol]. NADH dehydrogenase (menaquinone-8 & 2 protons) (EC 7.1.1.2, 1.6.5.3), encoded by (NZ_DS362220.1_236800_238491 or NZ_DS362220.1_238810_240018 or NZ_DS362220.1_235216_235668) and NZ_DS362220.1_232400_233935 and NZ_DS362220.1_234172_235143 and NZ_DS362237.1_35938_37212.

Genes: NZ_DS362220.1_236800_238491, NZ_DS362220.1_238810_240018, NZ_DS362220.1_235216_235668, NZ_DS362220.1_232400_233935, NZ_DS362220.1_234172_235143, NZ_DS362237.1_35938_37212, NZ_DS362220.1_234151_235119, NZ_DS362235.1_26563_25010, NZ_DS362248.1_406999_408930